One subsystem of SRR9219813.asm1 (Gibbons-Lab/2021_microbiome_course_data), a genome-scale metabolic model of an organism or community that the file does not name: 7 reactions and 7 genes.
The model file names no subsystems; reactions are grouped by the subsystem or pathway that their identifiers have in BiGG, VMH, KEGG or MetaCyc, so a group may be only a fragment of its pathway.

1. 2-Oxogluterate dehydrogenase, EC 1.2.1.52, 1.2.4.2, 1.8.1.4, 2.3.1.61
   2-Oxoglutarate + CoA + NAD+ → CO2 + NADH + Succinyl-CoA  (cytosol)
   Genes: k141_88_49 or k141_88_50 or (k141_13_8 and k141_88_50) or (k141_88_49 and k141_88_50)
   Rhea 27786, 27787; KEGG R08549; MetaNetX MNXR95655

2. FRD, EC 1.3.5.1
   FADH2 + Fumarate → FAD + Succinate  (cytosol)
   Genes: k141_24_58
   Rhea 30343, 30344; KEGG R00408; MetaNetX MNXR99636

3. Fumarate reductase
   Fumarate + Menaquinol 8 → Menaquinone 8 + Succinate  (cytosol)
   Genes: k141_24_58
   Rhea 29215, 29216; MetaNetX MNXR99637

4. Fumarate reductase, EC 1.3.99.1
   2-Demethylmenaquinol 8 + Fumarate → 2-Demethylmenaquinone 8 + Succinate  (cytosol)
   Genes: k141_24_58
   MetaNetX MNXR99639

5. Malate dehydrogenase, EC 1.1.1.299, 1.1.1.37
   L-Malate + NAD+ ⇌ H+ + NADH + Oxaloacetate  (cytosol)
   Genes: k141_51_121
   Rhea 21432, 21433; KEGG R00342; MetaNetX MNXR101439

6. 2 oxoglutarate decarboxylase, EC 4.1.1.71
   2-Oxoglutarate + H+ → CO2 + Succinic semialdehyde  (cytosol)
   Genes: k141_1_192 or k141_51_183
   Rhea 10524, 10525; KEGG R00272; MetaNetX MNXR102243

7. Succinate dehydrogenase, EC 1.3.5.1
   FADH2 + Fumarate → FAD + Succinate  (cytosol)
   Genes: k141_24_58
   Rhea 30343, 30344; KEGG R00408; MetaNetX MNXR99636

Genes: k141_88_49, k141_88_50, k141_13_8, k141_24_58, k141_51_121, k141_1_192, k141_51_183

Subsystem: Citric Acid Cycle